# Metabolic pathways - Pseudoalteromonas carrageenovora (part 6 of 8)
KEGG pathway pcar01100
Organism: Pseudoalteromonas carrageenovora (Prokaryotes > Bacteria > other Gammaproteobacteria > Pseudoalteromonas)
Derived from the reference map by orthology, which does not show that the pathway is active here.

[Further reactions]
- L-Ornithine <=> Putrescine. L-Ornithine <=> Putrescine + CO2 (R00670, EC 4.1.1.17). Catalysed by ornithine decarboxylase: PC2016_3328.
- Hexadecanoic acid <=> Palmitoyl-CoA. ATP + Hexadecanoic acid + CoA <=> AMP + Palmitoyl-CoA + Diphosphate (R01280, EC 6.2.1.3). Catalysed by long-chain-fatty-acid---CoA ligase: PC2016_3238, PC2016_3984.
- D-Ribose 5-phosphate <=> 5-Phospho-alpha-D-ribose 1-diphosphate. ATP + D-Ribose 5-phosphate <=> AMP + 5-Phospho-alpha-D-ribose 1-diphosphate (R01049, EC 2.7.6.1). Catalysed by ribose-phosphate pyrophosphokinase: PC2016_0655, PC2016_1072.
- 2-Oxoadipate <=> Glutaryl-CoA. 2-Oxoadipate + CoA + NAD+ <=> Glutaryl-CoA + CO2 + NADH + H+ (R01933, EC 1.2.1.-). Catalysed by dihydrolipoyl dehydrogenase: PC2016_2392, PC2016_2785; 2-oxoglutarate dehydrogenase E2 component (dihydrolipoamide succinyltransferase): PC2016_1719.
- Cadaverine <=> N-Hydroxycadaverine. Cadaverine + FADH2 + Oxygen <=> N-Hydroxycadaverine + FAD + H2O (R13598, EC 1.14.13.-). Catalysed by putrescine/cadaverine/1,3-diaminopropane N-hydroxylase: PC2016_3862.
- Malonyl-[acyl-carrier protein] + Hexadecanoyl-[acp] <=> 3-Oxostearoyl-[acp]. Hexadecanoyl-[acp] + Malonyl-[acyl-carrier protein] <=> 3-Oxostearoyl-[acp] + Acyl-carrier protein + CO2 (R07762, EC 2.3.1.179, 2.3.1.41). Catalysed by 3-oxoacyl-[acyl-carrier-protein] synthase I: PC2016_2265; 3-oxoacyl-[acyl-carrier-protein] synthase II: PC2016_1883.
- 3-Oxostearoyl-[acp] <=> (3R)-3-Hydroxyoctadecanoyl-[acyl-carrier protein]. 3-Oxostearoyl-[acp] + NADPH + H+ <=> (3R)-3-Hydroxyoctadecanoyl-[acyl-carrier protein] + NADP+ (R07763, EC 1.1.1.100). Catalysed by 3-oxoacyl-[acyl-carrier protein] reductase: PC2016_1527, PC2016_1885.
- (3R)-3-Hydroxyoctadecanoyl-[acyl-carrier protein] <=> (2E)-Octadecenoyl-[acp]. (3R)-3-Hydroxyoctadecanoyl-[acyl-carrier protein] <=> (2E)-Octadecenoyl-[acp] + H2O (R07764, EC 2.3.1.-, 4.2.1.-). Catalysed by 3-hydroxyacyl-[acyl-carrier-protein] dehydratase: PC2016_2145.
- Retinol <=> Retinal. Retinol + NAD+ <=> Retinal + NADH + H+ (R02124, EC 1.1.1.1). Catalysed by S-(hydroxymethyl)glutathione dehydrogenase / alcohol dehydrogenase: PC2016_1437; alcohol dehydrogenase, propanol-preferring: PC2016_3230.
- CoA <=> Acyl-carrier protein. CoA + Apo-[acyl-carrier protein] <=> Adenosine 3',5'-bisphosphate + Acyl-carrier protein (R01625, EC 2.7.8.-). Catalysed by 4'-phosphopantetheinyl transferase: PC2016_1273.
- Acyl-carrier protein <=> Pantetheine 4'-phosphate. Acyl-carrier protein + H2O <=> Pantetheine 4'-phosphate + Apo-[acyl-carrier protein] (R01623, EC 3.1.4.14). Catalysed by acyl carrier protein phosphodiesterase: PC2016_0636.
- Pantetheine 4'-phosphate <=> Dephospho-CoA. Dephospho-CoA + H2O <=> Pantetheine 4'-phosphate + AMP (R03036, EC 3.6.1.9). Catalysed by nucleoside triphosphate diphosphatase: PC2016_2415.
- Acetoacetyl-CoA <=> Acetoacetate. Succinyl-CoA + Acetoacetate <=> Succinate + Acetoacetyl-CoA (R00410, EC 2.8.3.5). Catalysed by 3-oxoacid CoA-transferase subunit A: PC2016_1514, PC2016_2085; 3-oxoacid CoA-transferase subunit B: PC2016_1513, PC2016_2084.
- (S)-3-Hydroxybutanoyl-CoA <=> (R)-3-Hydroxybutanoyl-CoA (R03276, EC 5.1.2.3). Catalysed by 3-hydroxyacyl-CoA dehydrogenase / enoyl-CoA hydratase / 3-hydroxybutyryl-CoA epimerase: PC2016_2251; 3-hydroxyacyl-CoA dehydrogenase / enoyl-CoA hydratase / 3-hydroxybutyryl-CoA epimerase / enoyl-CoA isomerase: PC2016_0011.
- Crotonoyl-CoA <=> Butanoyl-CoA. Butanoyl-CoA + NAD+ <=> Crotonoyl-CoA + NADH + H+ (R01171, EC 1.3.1.44). Catalysed by enoyl-[acyl-carrier protein] reductase / trans-2-enoyl-CoA reductase (NAD+): PC2016_0858.
- Propanoyl-CoA <=> Propanoyl phosphate. Propanoyl-CoA + Orthophosphate <=> Propanoyl phosphate + CoA (R00921, EC 2.3.1.8). Catalysed by phosphate acetyltransferase: PC2016_1381.
- Propanoyl-CoA <=> 2-Methylacetoacetyl-CoA. Propanoyl-CoA + Acetyl-CoA <=> CoA + 2-Methylacetoacetyl-CoA (R00927, EC 2.3.1.16). Catalysed by acetyl-CoA acyltransferase: PC2016_0010, PC2016_2252.
- Propanoyl-CoA <=> Enzyme N6-(S-propyldihydrolipoyl)lysine. Propanoyl-CoA + Enzyme N6-(dihydrolipoyl)lysine <=> CoA + Enzyme N6-(S-propyldihydrolipoyl)lysine (R10998, EC 2.3.1.168). Catalysed by 2-oxoisovalerate dehydrogenase E2 component (dihydrolipoyl transacylase): PC2016_1703.
- 2,5-Dichloro-4-oxohex-2-enedioate <=> 2,5-Dichloro-carboxymethylenebut-2-en-4-olide. 2,5-Dichloro-carboxymethylenebut-2-en-4-olide + H2O <=> 2,5-Dichloro-4-oxohex-2-enedioate (R06835, EC 3.1.1.45). Catalysed by carboxymethylenebutenolidase: PC2016_0935.
- L-Glutamate <=> L-Glutamine. L-Glutamine + H2O <=> L-Glutamate + Ammonia (R00256, EC 3.5.1.2, 6.3.5.5). Catalysed by glutaminase: PC2016_2522; carbamoyl-phosphate synthase large subunit: PC2016_1249; carbamoyl-phosphate synthase small subunit: PC2016_1248.
- 2-Oxoglutaramate <=> 2-Oxoglutarate. 2-Oxoglutaramate + H2O <=> 2-Oxoglutarate + Ammonia (R00269, EC 3.5.1.3). Catalysed by omega-amidase: PC2016_0104.
- L-Glutamate <=> D-Glutamate (R00260, EC 5.1.1.3). Catalysed by glutamate racemase: PC2016_0261.
- 2-Oxoglutarate <=> L-Glutamate. 2 L-Glutamate + NADP+ <=> L-Glutamine + 2-Oxoglutarate + NADPH + H+ (R00114, EC 1.4.1.13). Catalysed by glutamate synthase (NADPH) large chain: PC2016_1233; glutamate synthase (NADPH) small chain: PC2016_1234.
- L-Glutamate <=> (S)-1-Pyrroline-5-carboxylate. (S)-1-Pyrroline-5-carboxylate + NAD+ + 2 H2O <=> L-Glutamate + NADH + H+ (R00707, EC 1.2.1.88). Catalysed by RHH-type transcriptional regulator, proline utilization regulon repressor / proline dehydrogenase / delta 1-pyrroline-5-carboxylate dehydrogenase: PC2016_2445.
- 2-Oxoglutarate <=> L-Glutamate. L-Glutamate + NAD+ + H2O <=> 2-Oxoglutarate + Ammonia + NADH + H+ (R00243, EC 1.4.1.2). Catalysed by glutamate dehydrogenase: PC2016_1742.
- Glyoxylate <=> Glycolate. Glycolate + NADP+ <=> Glyoxylate + NADPH + H+ (R00465, EC 1.1.1.79). Catalysed by glyoxylate/hydroxypyruvate reductase: PC2016_2321.
- (4R)-4-Hydroxy-2-oxoglutarate <=> L-erythro-4-Hydroxyglutamate. L-erythro-4-Hydroxyglutamate + 2-Oxoglutarate <=> (4R)-4-Hydroxy-2-oxoglutarate + L-Glutamate (R05052, EC 2.6.1.1). Catalysed by aspartate aminotransferase: PC2016_2277.
- L-erythro-4-Hydroxyglutamate <=> L-1-Pyrroline-3-hydroxy-5-carboxylate. L-1-Pyrroline-3-hydroxy-5-carboxylate + NAD+ + 2 H2O <=> L-erythro-4-Hydroxyglutamate + NADH + H+ (R04444, EC 1.2.1.88). Catalysed by RHH-type transcriptional regulator, proline utilization regulon repressor / proline dehydrogenase / delta 1-pyrroline-5-carboxylate dehydrogenase: PC2016_2445.
- L-erythro-4-Hydroxyglutamate <=> L-1-Pyrroline-3-hydroxy-5-carboxylate. L-1-Pyrroline-3-hydroxy-5-carboxylate + NADP+ + 2 H2O <=> L-erythro-4-Hydroxyglutamate + NADPH + H+ (R04445, EC 1.2.1.88). Catalysed by RHH-type transcriptional regulator, proline utilization regulon repressor / proline dehydrogenase / delta 1-pyrroline-5-carboxylate dehydrogenase: PC2016_2445.
- L-erythro-4-Hydroxyglutamate <=> L-4-Hydroxyglutamate semialdehyde. L-erythro-4-Hydroxyglutamate + NADH + H+ <=> L-4-Hydroxyglutamate semialdehyde + NAD+ + H2O (R05051, EC 1.2.1.88). Catalysed by RHH-type transcriptional regulator, proline utilization regulon repressor / proline dehydrogenase / delta 1-pyrroline-5-carboxylate dehydrogenase: PC2016_2445.
- Glycine <=> L-2-Amino-3-oxobutanoic acid. Acetyl-CoA + Glycine <=> CoA + L-2-Amino-3-oxobutanoic acid (R00371, EC 2.3.1.29). Catalysed by glycine C-acetyltransferase: PC2016_2503.
- Glycine <=> L-Threonine. L-Threonine <=> Glycine + Acetaldehyde (R00751, EC 4.1.2.48). Catalysed by threonine aldolase: PC2016_3457.
- L-Threonine <=> L-2-Amino-3-oxobutanoic acid. L-Threonine + NAD+ <=> L-2-Amino-3-oxobutanoic acid + NADH + H+ (R01465, EC 1.1.1.103). Catalysed by threonine 3-dehydrogenase: PC2016_2502.
- L-Aspartate <=> D-Aspartate (R00491, EC 5.1.1.13). Catalysed by aspartate racemase: PC2016_3873.
- Acetate <=> Acetyl adenylate. ATP + Acetate <=> Diphosphate + Acetyl adenylate (R00316, EC 6.2.1.1). Catalysed by acetyl-CoA synthetase: PC2016_0812.
- Acetyl adenylate <=> Acetyl-CoA. Acetyl adenylate + CoA <=> AMP + Acetyl-CoA (R00236, EC 6.2.1.1). Catalysed by acetyl-CoA synthetase: PC2016_0812.
- Pyruvate <=> Acetyl-CoA. Pyruvate + CoA + NAD+ <=> Acetyl-CoA + CO2 + NADH + H+ (R00209, EC 1.2.1.104). Catalysed by pyruvate dehydrogenase E1 component: PC2016_2787; dihydrolipoyl dehydrogenase: PC2016_2392, PC2016_2785; pyruvate dehydrogenase E2 component (dihydrolipoyllysine-residue acetyltransferase): PC2016_2786.
- Pyruvate <=> (R)-Lactate. (R)-Lactate + NAD+ <=> Pyruvate + NADH + H+ (R00704, EC 1.1.1.28). Catalysed by D-lactate dehydrogenase: PC2016_1275.
- Pyruvate <=> L-Cysteine. L-Cysteine + H2O <=> Hydrogen sulfide + Pyruvate + Ammonia (R00782, EC 4.4.1.13). Catalysed by cysteine-S-conjugate beta-lyase: PC2016_1998.
- L-Cystine <=> Thiocysteine. L-Cystine + H2O <=> Pyruvate + Ammonia + Thiocysteine (R02408, EC 4.4.1.13). Catalysed by cysteine-S-conjugate beta-lyase: PC2016_1998.
- L-Cysteate <=> 3-Sulfopyruvate. L-Cysteate + 2-Oxoglutarate <=> 3-Sulfopyruvate + L-Glutamate (R02433, EC 2.6.1.1). Catalysed by aspartate aminotransferase: PC2016_2277.
- D-Alanine <=> D-Alanyl-D-alanine. ATP + 2 D-Alanine <=> ADP + Orthophosphate + D-Alanyl-D-alanine (R01150, EC 6.3.2.4). Catalysed by D-alanine-D-alanine ligase: PC2016_0586.
- Pyruvate <=> Mercaptopyruvate. Mercaptopyruvate + Thioredoxin <=> Hydrogen sulfide + Pyruvate + Thioredoxin disulfide (R03105, EC 2.8.1.2). Catalysed by thiosulfate/3-mercaptopyruvate sulfurtransferase: PC2016_0475.
- Pyruvate <=> Acetate. Pyruvate + Ubiquinone + H2O <=> Acetate + Ubiquinol + CO2 (R03145, EC 1.2.5.1). Catalysed by pyruvate dehydrogenase (quinone): PC2016_3517.
- 3-Sulfinylpyruvate <=> 3-Sulfino-L-alanine. 3-Sulfino-L-alanine + 2-Oxoglutarate <=> 3-Sulfinylpyruvate + L-Glutamate (R02619, EC 2.6.1.1). Catalysed by aspartate aminotransferase: PC2016_2277.
- L-Cysteine + [Enzyme]-cysteine <=> [Enzyme]-S-sulfanylcysteine. [Enzyme]-cysteine + L-Cysteine <=> [Enzyme]-S-sulfanylcysteine + L-Alanine (R07460, EC 2.8.1.7). Catalysed by cysteine desulfurase: PC2016_0399, PC2016_1162.
- Mercaptopyruvate <=> L-Cysteine. L-Cysteine + 2-Oxoglutarate <=> Mercaptopyruvate + Glutamate (R00896, EC 2.6.1.1). Catalysed by aspartate aminotransferase: PC2016_2277.
- Methylglyoxal <=> Hydroxyacetone. Methylglyoxal + NADPH + H+ <=> Hydroxyacetone + NADP+ (R02528, EC 1.1.1.-). Catalysed by NADP-dependent alcohol dehydrogenase: PC2016_0692.
- Phosphoenolpyruvate <=> Pyruvate. Nucleoside triphosphate + Pyruvate <=> NDP + Phosphoenolpyruvate (R02320, EC 2.7.1.40). Catalysed by pyruvate kinase: PC2016_1462.
- Oxaloacetate <=> L-Aspartate. L-Aspartate + H2O + Oxygen <=> Oxaloacetate + Ammonia + Hydrogen peroxide (R00357, EC 1.4.3.16). Catalysed by L-aspartate oxidase: PC2016_2429.
- Oxaloacetate <=> Pyruvate. Oxaloacetate + 2 Sodium cation <=> Pyruvate + CO2 + 2 Sodium cation (R12212, EC 7.2.4.2). Catalysed by oxaloacetate decarboxylase (Na+ extruding) subunit alpha: PC2016_2638; oxaloacetate decarboxylase (Na+ extruding) subunit gamma: PC2016_2639; carboxybiotin decarboxylase: PC2016_2637.
- Glyoxylate <=> Glycolate. Glycolate + NAD+ <=> Glyoxylate + NADH + H+ (R00717, EC 1.1.1.29). Catalysed by glycerate dehydrogenase: PC2016_2742.
- 2-Oxoglutarate <=> Succinyl-CoA. 2-Oxoglutarate + CoA + NAD+ <=> Succinyl-CoA + CO2 + NADH + H+ (R08549, EC 1.2.1.105). Catalysed by 2-oxoglutarate dehydrogenase E1 component: PC2016_1720; dihydrolipoyl dehydrogenase: PC2016_2392, PC2016_2785; 2-oxoglutarate dehydrogenase E2 component (dihydrolipoamide succinyltransferase): PC2016_1719.
- D-Glutamate <=> D-Glutamine. D-Glutamine + H2O <=> D-Glutamate + Ammonia (R01579, EC 3.5.1.2). Catalysed by glutaminase: PC2016_2522.
- 2-Hydroxy-2,4-pentadienoate <=> 2-Hydroxy-6-oxoocta-2,4,7-trienoate. 2-Hydroxy-6-oxoocta-2,4,7-trienoate + H2O <=> 2-Hydroxy-2,4-pentadienoate + Acrylic acid (R05362, EC 3.7.1.9). Catalysed by 2-hydroxymuconate-semialdehyde hydrolase: PC2016_1616.
- 2-Methylprop-2-enoyl-CoA <=> (S)-3-Hydroxyisobutyryl-CoA. 2-Methylprop-2-enoyl-CoA + H2O <=> (S)-3-Hydroxyisobutyryl-CoA (R04224, EC 4.2.1.17). Catalysed by 3-hydroxyacyl-CoA dehydrogenase / enoyl-CoA hydratase / 3-hydroxybutyryl-CoA epimerase: PC2016_2251; 3-hydroxyacyl-CoA dehydrogenase / enoyl-CoA hydratase / 3-hydroxybutyryl-CoA epimerase / enoyl-CoA isomerase: PC2016_0011.
- (S)-3-Hydroxyisobutyrate <=> (S)-Methylmalonate semialdehyde. (S)-3-Hydroxyisobutyrate + NAD+ <=> (S)-Methylmalonate semialdehyde + NADH + H+ (R05066, EC 1.1.1.31). Catalysed by 3-hydroxyisobutyrate dehydrogenase: PC2016_1526.
- (S)-Methylmalonate semialdehyde <=> Propanoyl-CoA. (S)-Methylmalonate semialdehyde + CoA + NAD+ <=> Propanoyl-CoA + CO2 + NADH + H+ (R00935, EC 1.2.1.27). Catalysed by malonate-semialdehyde dehydrogenase (acetylating) / methylmalonate-semialdehyde dehydrogenase: PC2016_1522.
- 2-Methylpropanoyl-CoA <=> [Dihydrolipoyllysine-residue (2-methylpropanoyl)transferase] S-(2-methylpropanoyl)dihydrolipoyllysine. 2-Methylpropanoyl-CoA + Enzyme N6-(dihydrolipoyl)lysine <=> CoA + [Dihydrolipoyllysine-residue (2-methylpropanoyl)transferase] S-(2-methylpropanoyl)dihydrolipoyllysine (R02662, EC 2.3.1.168). Catalysed by 2-oxoisovalerate dehydrogenase E2 component (dihydrolipoyl transacylase): PC2016_1703.
- (9Z,12Z,15Z)-Octadecatrienoic acid <=> Phosphatidylcholine. Phosphatidylcholine + H2O <=> 1-Acyl-sn-glycero-3-phosphocholine + (9Z,12Z,15Z)-Octadecatrienoic acid (R07859, EC 3.1.1.4). Catalysed by phospholipase A1/A2: PC2016_2980.
- (9Z,12Z,15Z)-Octadecatrienoic acid <=> Phosphatidylcholine. Phosphatidylcholine + H2O <=> 2-Acyl-sn-glycero-3-phosphocholine + (9Z,12Z,15Z)-Octadecatrienoic acid (R07860, EC 3.1.1.32). Catalysed by phospholipase A1/A2: PC2016_2980.
- Phenylpyruvate <=> 2-Hydroxyphenylacetate. Phenylpyruvate + Oxygen <=> 2-Hydroxyphenylacetate + CO2 (R01372, EC 1.13.11.27). Catalysed by 4-hydroxyphenylpyruvate dioxygenase: PC2016_0953.
- 2-Phenylacetamide <=> Phenylacetic acid. 2-Phenylacetamide + H2O <=> Phenylacetic acid + Ammonia (R02540, EC 3.5.1.4). Catalysed by amidase: PC2016_3341, PC2016_3573.
- L-Phenylalanine <=> 2-Phenylacetamide. L-Phenylalanine + Oxygen <=> 2-Phenylacetamide + CO2 (R00698, EC 1.11.1.21). Catalysed by catalase-peroxidase: PC2016_3798.
- L-Phenylalanine <=> L-Tyrosine. Tetrahydrobiopterin + L-Phenylalanine + Oxygen <=> Dihydrobiopterin + L-Tyrosine + H2O (R01795, EC 1.14.16.1). Catalysed by phenylalanine-4-hydroxylase: PC2016_2168.
- Mandelonitrile <=> Prunasin. Prunasin + H2O <=> Mandelonitrile + D-Glucose (R02558, EC 3.2.1.21). Catalysed by beta-glucosidase: PC2016_1296, PC2016_1325; beta-glucosidase: PC2016_1295, PC2016_1323.
- Prunasin <=> Amygdalin. Prunasin + D-Glucose <=> Amygdalin + H2O (R02985, EC 3.2.1.21). Catalysed by beta-glucosidase: PC2016_1296, PC2016_1325; beta-glucosidase: PC2016_1295, PC2016_1323.
- Quercetin <=> Isoquercitrin. Isoquercitrin + H2O <=> Quercetin + beta-D-Glucose (R13065, EC 3.2.1.21). Catalysed by beta-glucosidase: PC2016_1296, PC2016_1325; beta-glucosidase: PC2016_1295, PC2016_1323.
- 4-Coumaryl alcohol <=> p-Hydroxyphenyl lignin (R04007, EC 1.11.1.21). Catalysed by catalase-peroxidase: PC2016_3798.
- Coniferyl alcohol <=> Guaiacyl lignin (R02596, EC 1.11.1.21). Catalysed by catalase-peroxidase: PC2016_3798.
- Sinapyl alcohol <=> Syringyl lignin (R03919, EC 1.11.1.21). Catalysed by catalase-peroxidase: PC2016_3798.
- Itaconate <=> Itaconyl-CoA. ATP + Itaconate + CoA <=> ADP + Orthophosphate + Itaconyl-CoA (R02404, EC 6.2.1.5). Catalysed by succinyl-CoA synthetase alpha subunit: PC2016_1717; succinyl-CoA synthetase beta subunit: PC2016_1718.
- Glycerone phosphate <=> Methylglyoxal. Glycerone phosphate <=> Methylglyoxal + Orthophosphate (R01016, EC 4.2.3.3). Catalysed by methylglyoxal synthase: PC2016_0946.
- GTP <=> GMP. GTP + H2O <=> GMP + Diphosphate (R00426, EC 3.6.1.9). Catalysed by nucleoside triphosphate diphosphatase: PC2016_2415.
- GTP <=> Guanosine 3'-diphosphate 5'-triphosphate. ATP + GTP <=> AMP + Guanosine 3'-diphosphate 5'-triphosphate (R00429, EC 2.7.6.5). Catalysed by GTP pyrophosphokinase: PC2016_2416; GTP diphosphokinase / guanosine-3',5'-bis(diphosphate) 3'-diphosphatase: PC2016_0269.
- Guanosine 3'-diphosphate 5'-triphosphate <=> Guanosine 3',5'-bis(diphosphate). Guanosine 3'-diphosphate 5'-triphosphate + H2O <=> Guanosine 3',5'-bis(diphosphate) + Orthophosphate (R03409, EC 3.6.1.11, 3.6.1.40). Catalysed by exopolyphosphatase / guanosine-5'-triphosphate,3'-diphosphate pyrophosphatase: PC2016_2864, PC2016_3045.
- Guanosine 3',5'-bis(diphosphate) <=> GDP. Guanosine 3',5'-bis(diphosphate) + H2O <=> GDP + Diphosphate (R00336, EC 3.1.7.2). Catalysed by GTP diphosphokinase / guanosine-3',5'-bis(diphosphate) 3'-diphosphatase: PC2016_0269.
- GDP <=> GTP. GTP + Pyruvate <=> GDP + Phosphoenolpyruvate (R00430, EC 2.7.1.40). Catalysed by pyruvate kinase: PC2016_1462.
- GTP <=> 3',5'-Cyclic GMP. GTP <=> 3',5'-Cyclic GMP + Diphosphate (R00434, EC 4.6.1.1). Catalysed by adenylate cyclase: PC2016_0407.
- GMP <=> Guanosine. ATP + Guanosine <=> ADP + GMP (R01228, EC 2.7.1.73). Catalysed by inosine kinase: PC2016_2521.
- Xanthosine 5'-phosphate <=> Xanthosine. Xanthosine 5'-phosphate + H2O <=> Xanthosine + Orthophosphate (R02719, EC 3.1.3.5). Catalysed by 5'/3'-nucleotidase: PC2016_0802; 5'-nucleotidase / UDP-sugar diphosphatase: PC2016_0954, PC2016_3408.
- Xanthosine <=> Xanthine. Xanthosine + Orthophosphate <=> Xanthine + alpha-D-Ribose 1-phosphate (R02297, EC 2.4.2.1). Catalysed by purine-nucleoside phosphorylase: PC2016_3803; purine/pyrimidine-nucleoside phosphorylase: PC2016_0788.
- dGTP <=> dGMP. dGTP + H2O <=> dGMP + Diphosphate (R01855, EC 3.6.1.-). Catalysed by XTP/dITP diphosphohydrolase: PC2016_2730.
- dGTP <=> Deoxyguanosine. dGTP + H2O <=> Deoxyguanosine + Triphosphate (R01856, EC 3.1.5.1). Catalysed by dGTPase: PC2016_1318, PC2016_3770.
- Deoxyguanosine <=> dGMP. dGMP + H2O <=> Deoxyguanosine + Orthophosphate (R01968, EC 3.1.3.5). Catalysed by 5'/3'-nucleotidase: PC2016_0802; 5'-nucleotidase / UDP-sugar diphosphatase: PC2016_0954, PC2016_3408.
- Deoxyguanosine <=> Guanine. Deoxyguanosine + Orthophosphate <=> Guanine + 2-Deoxy-D-ribose 1-phosphate (R01969, EC 2.4.2.1). Catalysed by purine-nucleoside phosphorylase: PC2016_3803.
- Dihydrofolate <=> Folate. Dihydrofolate + NAD+ <=> Folate + NADH + H+ (R02235, EC 1.5.1.3). Catalysed by dihydrofolate reductase: PC2016_2773.
- Folate <=> Tetrahydrofolate. Tetrahydrofolate + 2 NAD+ <=> Folate + 2 NADH + 2 H+ (R00937, EC 1.5.1.3). Catalysed by dihydrofolate reductase: PC2016_2773.
- Tetrahydrofolate <=> 10-Formyltetrahydrofolate. 10-Formyltetrahydrofolate + H2O <=> Formate + Tetrahydrofolate (R00944, EC 3.5.1.10). Catalysed by formyltetrahydrofolate deformylase: PC2016_0816.
- Folinic acid <=> 5,10-Methenyltetrahydrofolate. ATP + Folinic acid + H+ <=> ADP + Orthophosphate + 5,10-Methenyltetrahydrofolate (R02301, EC 6.3.3.2). Catalysed by 5-formyltetrahydrofolate cyclo-ligase: PC2016_0784.
- Tetrahydrofolate <=> 10-Formyltetrahydrofolate. L-Methionyl-tRNA + 10-Formyltetrahydrofolate <=> Tetrahydrofolate + N-Formylmethionyl-tRNA (R03940, EC 2.1.2.9). Catalysed by methionyl-tRNA formyltransferase: PC2016_0022, PC2016_0445.
- Tetrahydrofolate <=> 5,10-Methenyltetrahydrofolate. 5'-Phosphoribosylglycinamide + 5,10-Methenyltetrahydrofolate + H2O <=> 5'-Phosphoribosyl-N-formylglycinamide + Tetrahydrofolate (R04326, EC 2.1.2.2). Catalysed by phosphoribosylglycinamide formyltransferase 1: PC2016_2018.
- Folate <=> Tetrahydrofolate. Tetrahydrofolate + 2 NADP+ <=> Folate + 2 NADPH + 2 H+ (R00940, EC 1.5.1.3). Catalysed by dihydrofolate reductase: PC2016_2773.
- Dihydrofolate <=> Folate. Dihydrofolate + NADP+ <=> Folate + NADPH + H+ (R02236, EC 1.5.1.3). Catalysed by dihydrofolate reductase: PC2016_2773.
- L-Methionine <=> Methanethiol. O-Acetyl-L-homoserine + Methanethiol <=> L-Methionine + Acetate (R00651, EC 2.5.1.49). Catalysed by O-acetylhomoserine (thiol)-lyase: PC2016_3262.
- Thiosulfate <=> Sulfite. Thiosulfate + Cyanide ion <=> Sulfite + Thiocyanate (R01931, EC 2.8.1.1). Catalysed by thiosulfate/3-mercaptopyruvate sulfurtransferase: PC2016_0475; thiosulfate sulfurtransferase: PC2016_2501; thiosulfate sulfurtransferase: PC2016_0207.
- P1,P4-Bis(5'-adenosyl)tetraphosphate <=> ADP. P1,P4-Bis(5'-adenosyl)tetraphosphate + H2O <=> 2 ADP (R00125, EC 3.6.1.41). Catalysed by bis(5'-nucleosyl)-tetraphosphatase (symmetrical): PC2016_2758.
- AMP <=> Adenine. AMP + H2O <=> Adenine + D-Ribose 5-phosphate (R00182, EC 3.2.2.4). Catalysed by pyrimidine/purine-5'-nucleotide nucleosidase: PC2016_3274.
- Adenosine <=> Adenine. Adenosine + Orthophosphate <=> Adenine + alpha-D-Ribose 1-phosphate (R01561, EC 2.4.2.1). Catalysed by purine-nucleoside phosphorylase: PC2016_3803; purine-nucleoside/S-methyl-5'-thioadenosine phosphorylase / adenosine deaminase: PC2016_2296; purine/pyrimidine-nucleoside phosphorylase: PC2016_0788.
- AMP <=> Adenine. AMP + Diphosphate <=> Adenine + 5-Phospho-alpha-D-ribose 1-diphosphate (R00190, EC 2.4.2.7). Catalysed by adenine phosphoribosyltransferase: PC2016_1217.
- ATP <=> AMP. ATP + H2O <=> AMP + Diphosphate (R00087, EC 3.6.1.9). Catalysed by nucleoside triphosphate diphosphatase: PC2016_2415.
- ATP <=> 3',5'-Cyclic AMP. ATP <=> 3',5'-Cyclic AMP + Diphosphate (R00089, EC 4.6.1.1). Catalysed by adenylate cyclase: PC2016_0407.
- 3',5'-Cyclic AMP <=> AMP. 3',5'-Cyclic AMP + H2O <=> AMP (R00191, EC 3.1.4.53). Catalysed by 3',5'-cyclic-AMP phosphodiesterase: PC2016_2711.
- dATP <=> dADP. dATP + Pyruvate <=> dADP + Phosphoenolpyruvate (R01138, EC 2.7.1.40). Catalysed by pyruvate kinase: PC2016_1462.
- dADP <=> dAMP. ATP + dAMP <=> ADP + dADP (R01547, EC 2.7.4.3). Catalysed by adenylate kinase: PC2016_1224.
- dAMP <=> Deoxyadenosine. dAMP + H2O <=> Deoxyadenosine + Orthophosphate (R02088, EC 3.1.3.5). Catalysed by 5'/3'-nucleotidase: PC2016_0802; 5'-nucleotidase / UDP-sugar diphosphatase: PC2016_0954, PC2016_3408.
- Deoxyadenosine <=> Deoxyinosine. Deoxyadenosine + H2O <=> Deoxyinosine + Ammonia (R02556, EC 3.5.4.4). Catalysed by adenosine deaminase: PC2016_3061.
- Deoxyadenosine <=> Adenine. Deoxyadenosine + Orthophosphate <=> Adenine + 2-Deoxy-D-ribose 1-phosphate (R02557, EC 2.4.2.1). Catalysed by purine-nucleoside phosphorylase: PC2016_3803.
- L-Methionine <=> Methanethiol. L-Methionine + H2O <=> Methanethiol + Ammonia + 2-Oxobutanoate (R00654, EC 4.4.1.11). Catalysed by methionine-gamma-lyase: PC2016_2169.
- L-Methionine <=> L-Methionine S-oxide. L-Methionine + Thioredoxin disulfide + H2O <=> L-Methionine S-oxide + Thioredoxin (R02025, EC 1.8.4.14). Catalysed by L-methionine (R)-S-oxide reductase: PC2016_1752, PC2016_2278.
- Cob(I)yrinate a,c diamide <=> Adenosyl cobyrinate a,c diamide. Cob(I)yrinate a,c diamide + ATP <=> Adenosyl cobyrinate a,c diamide + Triphosphate (R05220, EC 2.5.1.17). Catalysed by cob(I)alamin adenosyltransferase: PC2016_2686.
- 1-(5'-Phosphoribosyl)-5-amino-4-imidazolecarboxamide <=> 5-Amino-4-imidazolecarboxyamide. 1-(5'-Phosphoribosyl)-5-amino-4-imidazolecarboxamide + Diphosphate <=> 5-Amino-4-imidazolecarboxyamide + 5-Phospho-alpha-D-ribose 1-diphosphate (R04378, EC 2.4.2.7). Catalysed by adenine phosphoribosyltransferase: PC2016_1217.
- IMP <=> Inosine. ATP + Inosine <=> ADP + IMP (R01131, EC 2.7.1.73). Catalysed by inosine kinase: PC2016_2521.
- Hypoxanthine <=> Deoxyinosine. Deoxyinosine + Orthophosphate <=> Hypoxanthine + 2-Deoxy-D-ribose 1-phosphate (R02748, EC 2.4.2.1). Catalysed by purine-nucleoside phosphorylase: PC2016_3803.
- Dimethylallyl diphosphate <=> tRNA containing 6-isopentenyladenosine. Dimethylallyl diphosphate + tRNA adenine <=> Diphosphate + tRNA containing 6-isopentenyladenosine (R01122, EC 2.5.1.75). Catalysed by tRNA dimethylallyltransferase: PC2016_2903.
- 3-Methyl-2-oxobutanoic acid <=> L-Valine. L-Valine + Pyruvate <=> 3-Methyl-2-oxobutanoic acid + L-Alanine (R01215, EC 2.6.1.66). Catalysed by valine--pyruvate aminotransferase: PC2016_1778; alanine-synthesizing transaminase: PC2016_1370.
- 3-Methyl-2-oxobutanoic acid <=> L-Valine. L-Valine + H2O + NAD+ <=> 3-Methyl-2-oxobutanoic acid + Ammonia + NADH + H+ (R01434, EC 1.4.1.9). Catalysed by leucine dehydrogenase: PC2016_1193.
- 3-Methyl-2-oxobutanoic acid <=> [Dihydrolipoyllysine-residue (2-methylpropanoyl)transferase] S-(2-methylpropanoyl)dihydrolipoyllysine. 3-Methyl-2-oxobutanoic acid + Enzyme N6-(lipoyl)lysine <=> [Dihydrolipoyllysine-residue (2-methylpropanoyl)transferase] S-(2-methylpropanoyl)dihydrolipoyllysine + CO2 (R01701, EC 1.2.4.4). Catalysed by 2-oxoisovalerate dehydrogenase E1 component subunit alpha: PC2016_1705; 2-oxoisovalerate dehydrogenase E1 component subunit beta: PC2016_1704.
- 2-Oxobutanoate <=> 2-(alpha-Hydroxypropyl)thiamine diphosphate. 2-Oxobutanoate + Thiamin diphosphate <=> 2-(alpha-Hydroxypropyl)thiamine diphosphate + CO2 (R10996, EC 1.2.4.4). Catalysed by 2-oxoisovalerate dehydrogenase E1 component subunit alpha: PC2016_1705; 2-oxoisovalerate dehydrogenase E1 component subunit beta: PC2016_1704.
- 2-(alpha-Hydroxypropyl)thiamine diphosphate <=> Enzyme N6-(S-propyldihydrolipoyl)lysine. 2-(alpha-Hydroxypropyl)thiamine diphosphate + Enzyme N6-(lipoyl)lysine <=> Enzyme N6-(S-propyldihydrolipoyl)lysine + Thiamin diphosphate (R10997, EC 1.2.4.4). Catalysed by 2-oxoisovalerate dehydrogenase E1 component subunit alpha: PC2016_1705; 2-oxoisovalerate dehydrogenase E1 component subunit beta: PC2016_1704.
- (S)-3-Methyl-2-oxopentanoic acid <=> L-Isoleucine. L-Isoleucine + NAD+ + H2O <=> (S)-3-Methyl-2-oxopentanoic acid + Ammonia + NADH + H+ (R02196, EC 1.4.1.9). Catalysed by leucine dehydrogenase: PC2016_1193.
- (S)-3-Methyl-2-oxopentanoic acid <=> [Dihydrolipoyllysine-residue (2-methylpropanoyl)transferase] S-(2-methylbutanoyl)dihydrolipoyllysine. (S)-3-Methyl-2-oxopentanoic acid + Enzyme N6-(lipoyl)lysine <=> [Dihydrolipoyllysine-residue (2-methylpropanoyl)transferase] S-(2-methylbutanoyl)dihydrolipoyllysine + CO2 (R04225, EC 1.2.4.4). Catalysed by 2-oxoisovalerate dehydrogenase E1 component subunit alpha: PC2016_1705; 2-oxoisovalerate dehydrogenase E1 component subunit beta: PC2016_1704.
- (S)-2-Methylbutanoyl-CoA <=> [Dihydrolipoyllysine-residue (2-methylpropanoyl)transferase] S-(2-methylbutanoyl)dihydrolipoyllysine. (S)-2-Methylbutanoyl-CoA + Enzyme N6-(dihydrolipoyl)lysine <=> CoA + [Dihydrolipoyllysine-residue (2-methylpropanoyl)transferase] S-(2-methylbutanoyl)dihydrolipoyllysine (R03174, EC 2.3.1.168). Catalysed by 2-oxoisovalerate dehydrogenase E2 component (dihydrolipoyl transacylase): PC2016_1703.
- D-Fructose <=> D-Fructose 6-phosphate. ATP + D-Fructose <=> ADP + D-Fructose 6-phosphate (R00760, EC 2.7.1.4). Catalysed by fructokinase: PC2016_0917, PC2016_3551, PC2016_3560.
- D-Fructose 1-phosphate <=> Glycerone phosphate. D-Fructose 1-phosphate <=> Glycerone phosphate + D-Glyceraldehyde (R02568, EC 4.1.2.13). Catalysed by fructose-bisphosphate aldolase, class II: PC2016_0715, PC2016_1124.
- alpha-D-Glucose <=> beta-D-Glucose (R01602, EC 5.1.3.3). Catalysed by aldose 1-epimerase: PC2016_2967.
- beta-D-Glucose <=> beta-D-Glucose 6-phosphate. ATP + beta-D-Glucose <=> ADP + beta-D-Glucose 6-phosphate (R01600, EC 2.7.1.2). Catalysed by glucokinase: PC2016_1407.
- alpha-D-Glucose <=> Dextrin. Dextrin + H2O <=> D-Glucose + Dextrin (R01791, EC 3.2.1.3). Catalysed by glucoamylase: PC2016_1405.
- alpha-D-Glucose 6-phosphate <=> alpha-D-Glucose. Protein N(pi)-phospho-L-histidine + D-Glucose <=> Protein histidine + alpha-D-Glucose 6-phosphate (R02738, EC 2.7.1.199). Catalysed by sugar PTS system EIIA component: PC2016_1379.
- CTP <=> CMP. CTP + H2O <=> CMP + Diphosphate (R00515, EC 3.6.1.9, 3.6.1.-). Catalysed by nucleoside triphosphate diphosphatase: PC2016_2415; nucleoside triphosphate pyrophosphatase: PC2016_0386.
- CMP <=> Cytosine. CMP + H2O <=> Cytosine + D-Ribose 5-phosphate (R00510, EC 3.2.2.10). Catalysed by pyrimidine/purine-5'-nucleotide nucleosidase: PC2016_3274.
- CMP <=> Cytidine. CMP + H2O <=> Cytidine + Orthophosphate (R00511, EC 3.1.3.5, 3.1.3.-). Catalysed by 5'/3'-nucleotidase: PC2016_0802; pyrimidine 5'-nucleotidase: PC2016_0591; 5'-nucleotidase / UDP-sugar diphosphatase: PC2016_0954, PC2016_3408.
- Cytidine <=> Uridine. Cytidine + H2O <=> Uridine + Ammonia (R01878, EC 3.5.4.5). Catalysed by cytidine deaminase: PC2016_3435.
- Cytidine <=> Cytosine. Cytidine + Orthophosphate <=> Cytosine + alpha-D-Ribose 1-phosphate (R02296, EC 2.4.2.2). Catalysed by purine/pyrimidine-nucleoside phosphorylase: PC2016_0788.
